Biosynthesis of secondary metabolites - Leisingera aquaemixtae (part 2 of 2)
KEGG pathway laqu01110
Organism: Leisingera aquaemixtae (Prokaryotes > Bacteria > Alphaproteobacteria > Leisingera)
The steps and any description are KEGG's general ones. This genome's genes are matched to them by orthology.

Further reactions
- Acetaldehyde <=> Acetate. Acetaldehyde + NADP+ + H2O <=> Acetate + NADPH + H+ (R00711, EC 1.2.1.-). Catalysed by aldehyde dehydrogenase: R2C4_20130.
- Malonyl-CoA <=> Dodecanoyl-[acyl-carrier protein]. Malonyl-CoA + Acetyl-CoA <=> Dodecanoyl-[acyl-carrier protein] (R11671). Catalysed by 3-oxoacyl-[acyl-carrier protein] reductase: R2C4_06105, R2C4_06365, fabG (R2C4_09525), R2C4_19250; enoyl-[acyl-carrier protein] reductase I: fabI (R2C4_08970), R2C4_14675; [acyl-carrier-protein] S-malonyltransferase: fabD, R2C4_18825.
- 4-Hydroxybenzoyl-CoA <=> 4-Hydroxybenzoate. 4-Hydroxybenzoyl-CoA + H2O <=> 4-Hydroxybenzoate + CoA (R01301, EC 3.1.2.23). Catalysed by 4-hydroxybenzoyl-CoA thioesterase: R2C4_18630.
- L-Aspartate <=> Oxaloacetate. L-Aspartate + 2-Oxoglutarate <=> Oxaloacetate + L-Glutamate (R00355, EC 2.6.1.1). Catalysed by aspartate aminotransferase: R2C4_11025, R2C4_20810; aspartate aminotransferase: R2C4_15280.
- Oxaloacetate <=> Phosphoenolpyruvate. ATP + Oxaloacetate <=> ADP + Phosphoenolpyruvate + CO2 (R00341, EC 4.1.1.49). Catalysed by phosphoenolpyruvate carboxykinase (ATP): R2C4_16255.
- Pyruvate <=> Phosphoenolpyruvate. ATP + Pyruvate + H2O <=> AMP + Phosphoenolpyruvate + Orthophosphate (R00199, EC 2.7.9.2). Catalysed by pyruvate, water dikinase: ppsA (R2C4_01595).
- Pyruvate <=> Phosphoenolpyruvate. ATP + Pyruvate <=> ADP + Phosphoenolpyruvate (R00200, EC 2.7.1.40). Catalysed by pyruvate kinase: pyk (R2C4_14505).
- Pyruvate <=> Acetyl-CoA. Pyruvate + CoA + NAD+ <=> Acetyl-CoA + CO2 + NADH + H+ (R00209, EC 1.2.1.104). Catalysed by pyruvate dehydrogenase E1 component subunit alpha: pdhA (R2C4_09365); pyruvate dehydrogenase E1 component subunit beta: R2C4_09370; pyruvate dehydrogenase E1 component: R2C4_20645; dihydrolipoyl dehydrogenase: lpdA; pyruvate dehydrogenase E2 component (dihydrolipoyllysine-residue acetyltransferase): R2C4_01825, R2C4_09380.
- Sinapyl alcohol <=> Syringyl lignin (R03919, EC 1.11.1.21). Catalysed by catalase-peroxidase: katG (R2C4_12800).
- 3,4-Dihydroxy-L-phenylalanine <=> Dopamine. 3,4-Dihydroxy-L-phenylalanine <=> Dopamine + CO2 (R02080, EC 4.1.1.28). Catalysed by aromatic-L-amino-acid/L-tryptophan decarboxylase: R2C4_11090, R2C4_19610.
- L-Tyrosine <=> 3-(4-Hydroxyphenyl)pyruvate. L-Tyrosine + 2-Oxoglutarate <=> 3-(4-Hydroxyphenyl)pyruvate + L-Glutamate (R00734, EC 2.6.1.1, 2.6.1.9). Catalysed by aspartate aminotransferase: R2C4_11025, R2C4_20810; aspartate aminotransferase: R2C4_15280; histidinol-phosphate aminotransferase: R2C4_11985, R2C4_12760.
- L-Tyrosine <=> Tyramine. L-Tyrosine <=> Tyramine + CO2 (R00736, EC 4.1.1.28). Catalysed by aromatic-L-amino-acid/L-tryptophan decarboxylase: R2C4_11090, R2C4_19610.
- Coniferyl alcohol <=> Guaiacyl lignin (R02596, EC 1.11.1.21). Catalysed by catalase-peroxidase: katG.
- 4-Coumaryl alcohol <=> p-Hydroxyphenyl lignin (R04007, EC 1.11.1.21). Catalysed by catalase-peroxidase: katG.
- Dimethylallyl diphosphate <=> tRNA containing 6-isopentenyladenosine. Dimethylallyl diphosphate + tRNA adenine <=> Diphosphate + tRNA containing 6-isopentenyladenosine (R01122, EC 2.5.1.75). Catalysed by tRNA dimethylallyltransferase: miaA (R2C4_07785).
- Dimethylallyl diphosphate <=> 1-Hydroxy-2-methyl-2-butenyl 4-diphosphate. Dimethylallyl diphosphate + 2 Oxidized ferredoxin + H2O <=> 1-Hydroxy-2-methyl-2-butenyl 4-diphosphate + 2 Reduced ferredoxin + 2 H+ (R08210, EC 1.17.7.4). Catalysed by 4-hydroxy-3-methylbut-2-en-1-yl diphosphate reductase: ispH.
- Phenazine-1-carboxylate <=> 1-Hydroxyphenazine. Phenazine-1-carboxylate + NADH + Oxygen + H+ <=> 1-Hydroxyphenazine + NAD+ + CO2 + H2O (R11578, EC 1.14.13.218). Catalysed by 5-methylphenazine-1-carboxylate 1-monooxygenase: R2C4_19230.
- L-Valine <=> 3-Methyl-2-oxobutanoic acid. L-Valine + H2O + NAD+ <=> 3-Methyl-2-oxobutanoic acid + Ammonia + NADH + H+ (R01434, EC 1.4.1.9). Catalysed by leucine dehydrogenase: R2C4_06735.
- L-Isoleucine <=> (S)-3-Methyl-2-oxopentanoic acid. L-Isoleucine + NAD+ + H2O <=> (S)-3-Methyl-2-oxopentanoic acid + Ammonia + NADH + H+ (R02196, EC 1.4.1.9). Catalysed by leucine dehydrogenase: R2C4_06735.
- 2-Oxoglutarate <=> Succinyl-CoA. 2-Oxoglutarate + CoA + NAD+ <=> Succinyl-CoA + CO2 + NADH + H+ (R08549, EC 1.2.1.105). Catalysed by 2-oxoglutarate dehydrogenase E1 component: R2C4_13680; dihydrolipoyl dehydrogenase: lpdA; 2-oxoglutarate dehydrogenase E2 component (dihydrolipoamide succinyltransferase): odhB (R2C4_13685).
- L-Glutamate <=> 2-Oxoglutarate. 2 L-Glutamate + NADP+ <=> L-Glutamine + 2-Oxoglutarate + NADPH + H+ (R00114, EC 1.4.1.13). Catalysed by glutamate synthase (NADPH) large chain: gltB (R2C4_18350); glutamate synthase (NADPH) small chain: R2C4_18335.
- L-Glutamate <=> L-Glutamyl 5-phosphate. ATP + L-Glutamate <=> ADP + L-Glutamyl 5-phosphate (R00239, EC 2.7.2.11). Catalysed by glutamate 5-kinase: R2C4_08885.
- L-Glutamate <=> N-Acetyl-L-glutamate. Acetyl-CoA + L-Glutamate <=> CoA + N-Acetyl-L-glutamate (R00259, EC 2.3.1.1). Catalysed by glutamate N-acetyltransferase / amino-acid N-acetyltransferase: argJ (R2C4_17850).
- N-Acetyl-L-glutamate <=> N-Acetyl-L-glutamate 5-phosphate. ATP + N-Acetyl-L-glutamate <=> ADP + N-Acetyl-L-glutamate 5-phosphate (R02649, EC 2.7.2.8). Catalysed by acetylglutamate kinase: argB (R2C4_15790).
- Uroporphyrinogen I <=> Coproporphyrinogen I. Uroporphyrinogen I <=> Coproporphyrinogen I + 4 CO2 (R04972, EC 4.1.1.37). Catalysed by uroporphyrinogen decarboxylase: R2C4_14125.
- Heme <=> Heme O. Heme + H2O + trans,trans-Farnesyl diphosphate <=> Heme O + Diphosphate (R07411, EC 2.5.1.141). Catalysed by heme o synthase: R2C4_04415.
- Heme O <=> Heme A. Heme O + H2O + 2 Acceptor <=> Heme A + 2 Reduced acceptor (R07412, EC 1.17.99.9). Catalysed by heme a synthase: R2C4_08280.
- Heme <=> Biliverdin-IX-delta. Heme + 3 Reduced acceptor + 3 Oxygen <=> Biliverdin-IX-delta + CO + Fe2+ + 3 Acceptor + 3 H2O (R11816, EC 1.14.99.58). Catalysed by heme oxygenase (biliverdin-IX-beta and delta-forming): R2C4_02840.
- 3-Phospho-D-glycerate <=> 3-Phospho-D-glyceroyl phosphate. ATP + 3-Phospho-D-glycerate <=> ADP + 3-Phospho-D-glyceroyl phosphate (R01512, EC 2.7.2.3). Catalysed by phosphoglycerate kinase: R2C4_09350.
- 3-Phospho-D-glycerate <=> 3-Phosphonooxypyruvate. 3-Phospho-D-glycerate + NAD+ <=> 3-Phosphonooxypyruvate + NADH + H+ (R01513, EC 1.1.1.95). Catalysed by D-3-phosphoglycerate dehydrogenase / 2-oxoglutarate reductase: R2C4_17335.
- L-Serine <=> Pyruvate. L-Serine <=> Pyruvate + Ammonia (R00220, EC 4.3.1.17, 4.3.1.19). Catalysed by L-serine dehydratase: R2C4_11895; threonine dehydratase: R2C4_14695, R2C4_17400, ilvA (R2C4_18000), eutB (R2C4_20330).
- L-Serine <=> O-Phospho-L-serine. O-Phospho-L-serine + H2O <=> L-Serine + Orthophosphate (R00582, EC 3.1.3.3). Catalysed by phosphoserine phosphatase: serB (R2C4_17345).
- O-Phospho-L-serine <=> 3-Phosphonooxypyruvate. O-Phospho-L-serine + 2-Oxoglutarate <=> 3-Phosphonooxypyruvate + L-Glutamate (R04173, EC 2.6.1.52). Catalysed by phosphoserine aminotransferase: R2C4_17340.
- L-Cystathionine <=> L-Cysteine. L-Cystathionine + H2O <=> L-Cysteine + Ammonia + 2-Oxobutanoate (R01001, EC 4.4.1.1). Catalysed by cystathionine gamma-lyase: R2C4_00825.
- L-Cystathionine <=> L-Homocysteine. L-Cystathionine + H2O <=> L-Homocysteine + Ammonia + Pyruvate (R01286, EC 4.4.1.13). Catalysed by cysteine-S-conjugate beta-lyase: R2C4_16415.
- L-Homocysteine <=> L-Methionine. 5-Methyltetrahydrofolate + L-Homocysteine <=> Tetrahydrofolate + L-Methionine (R00946, EC 2.1.1.13). Catalysed by 5-methyltetrahydrofolate--homocysteine methyltransferase: bmt (R2C4_07490), R2C4_08850.
- 2-(2'-Methylthio)ethylmalic acid <=> 3-(2'-Methylthio)ethylmalic acid (R08620, EC 4.2.1.170). Catalysed by 3-isopropylmalate/(R)-2-methylmalate dehydratase large subunit: leuC.
- 2-Oxo-5-methylthiopentanoic acid <=> Homomethionine. 2-Oxo-5-methylthiopentanoic acid + L-Amino acid <=> Homomethionine + 2-Oxo acid (R08622, EC 2.6.1.-). Catalysed by branched-chain amino acid aminotransferase: R2C4_13450, R2C4_18030, R2C4_18490.
- D-Glycerate <=> 2-Phospho-D-glycerate. D-Glycerate + ATP <=> 2-Phospho-D-glycerate + ADP (R08572, EC 2.7.1.165). Catalysed by glycerate 2-kinase: R2C4_19785.
- 2-Phospho-D-glycerate <=> Phosphoenolpyruvate. 2-Phospho-D-glycerate <=> Phosphoenolpyruvate + H2O (R00658, EC 4.2.1.11). Catalysed by enolase 1/2/3: R2C4_07235.
- 2-Phospho-D-glycerate <=> 3-Phospho-D-glycerate (R01518, EC 5.4.2.12). Catalysed by 2,3-bisphosphoglycerate-independent phosphoglycerate mutase: R2C4_19400.
- Ammonia <=> L-Glutamine. L-Glutamine + H2O <=> L-Glutamate + Ammonia (R00256, EC 3.5.1.2, 6.3.5.5). Catalysed by glutaminase: R2C4_05810; carbamoyl-phosphate synthase large subunit: carB; carbamoyl-phosphate synthase small subunit: carA; phosphoribosylformylglycinamidine synthase subunit PurQ / glutaminase: purQ (R2C4_07515).
- L-Proline <=> (S)-1-Pyrroline-5-carboxylate. L-Proline + NAD+ <=> (S)-1-Pyrroline-5-carboxylate + NADH + H+ (R01248, EC 1.5.1.2). Catalysed by pyrroline-5-carboxylate reductase: R2C4_12405, R2C4_16740.
- L-Proline <=> (S)-1-Pyrroline-5-carboxylate. L-Proline + NADP+ <=> (S)-1-Pyrroline-5-carboxylate + NADPH + H+ (R01251, EC 1.5.1.2). Catalysed by pyrroline-5-carboxylate reductase: R2C4_12405, R2C4_16740.
- L-Proline <=> (S)-1-Pyrroline-5-carboxylate. L-Proline + Quinone <=> (S)-1-Pyrroline-5-carboxylate + Hydroquinone (R01253, EC 1.5.5.2). Catalysed by RHH-type transcriptional regulator, proline utilization regulon repressor / proline dehydrogenase / delta 1-pyrroline-5-carboxylate dehydrogenase: putA (R2C4_10725).
- ATP + Glycerol <=> ADP + sn-Glycerol 3-phosphate (R00847, EC 2.7.1.30). Catalysed by glycerol kinase: glpK (R2C4_19225).
- Links D-Glyceraldehyde and D-Glycerate. D-Glyceraldehyde + NAD+ + H2O <=> D-Glycerate + NADH + H+ (R01752, EC 1.2.1.3). Catalysed by aldehyde dehydrogenase (NAD+): R2C4_00105, R2C4_00210, R2C4_17110, R2C4_17155, R2C4_19180.
- Links Triacylglycerol and 1,2-Diacyl-sn-glycerol. Triacylglycerol + H2O <=> 1,2-Diacyl-sn-glycerol + Fatty acid (R02250, EC 3.1.1.3). Catalysed by triacylglycerol lipase: R2C4_12535.
- CDP-diacylglycerol <=> Phosphatidylserine. CDP-diacylglycerol + L-Serine <=> CMP + Phosphatidylserine (R01800, EC 2.7.8.8). Catalysed by CDP-diacylglycerol---serine O-phosphatidyltransferase: pssA (R2C4_15405).
- Phosphatidylserine <=> Phosphatidylethanolamine. Phosphatidylserine <=> Phosphatidylethanolamine + CO2 (R02055, EC 4.1.1.65). Catalysed by phosphatidylserine decarboxylase: psd (R2C4_07910).
- Phosphatidate <=> CDP-diacylglycerol. CTP + Phosphatidate <=> Diphosphate + CDP-diacylglycerol (R01799, EC 2.7.7.41). Catalysed by phosphatidate cytidylyltransferase: R2C4_07805.
- CDP-diacylglycerol <=> Phosphatidylcholine. CDP-diacylglycerol + Choline <=> CMP + Phosphatidylcholine (R05794, EC 2.7.8.24). Catalysed by phosphatidylcholine synthase: R2C4_04130.
- Phosphatidate <=> 1-Acyl-sn-glycerol 3-phosphate. Phosphatidate + CoA <=> 1-Acyl-sn-glycerol 3-phosphate + Acyl-CoA (R02241, EC 2.3.1.51). Catalysed by 1-acyl-sn-glycerol-3-phosphate acyltransferase: R2C4_13720.
- Phosphatidylethanolamine <=> Phosphatidyl-N-methylethanolamine. S-Adenosyl-L-methionine + Phosphatidylethanolamine <=> S-Adenosyl-L-homocysteine + Phosphatidyl-N-methylethanolamine (R02056, EC 2.1.1.17). Catalysed by phosphatidylethanolamine/phosphatidyl-N-methylethanolamine N-methyltransferase: R2C4_15400.
- Phosphatidyl-N-methylethanolamine <=> Phosphatidyl-N-dimethylethanolamine. S-Adenosyl-L-methionine + Phosphatidyl-N-methylethanolamine <=> S-Adenosyl-L-homocysteine + Phosphatidyl-N-dimethylethanolamine (R03424, EC 2.1.1.71). Catalysed by phosphatidylethanolamine/phosphatidyl-N-methylethanolamine N-methyltransferase: R2C4_15400.
- Phosphatidyl-N-dimethylethanolamine <=> Phosphatidylcholine. S-Adenosyl-L-methionine + Phosphatidyl-N-dimethylethanolamine <=> S-Adenosyl-L-homocysteine + Phosphatidylcholine (R01320, EC 2.1.1.71). Catalysed by phosphatidylethanolamine/phosphatidyl-N-methylethanolamine N-methyltransferase: R2C4_15400.
- ADP <=> ATP. ATP + NDP <=> ADP + Nucleoside triphosphate (R00331, EC 2.7.4.6). Catalysed by nucleoside-diphosphate kinase: R2C4_07380.
- L-Glutamate 5-semialdehyde <=> L-Glutamyl 5-phosphate. L-Glutamate 5-semialdehyde + Orthophosphate + NADP+ <=> L-Glutamyl 5-phosphate + NADPH + H+ (R03313, EC 1.2.1.41). Catalysed by glutamate-5-semialdehyde dehydrogenase: R2C4_08890.
- N-Acetyl-L-glutamate 5-semialdehyde <=> N-Acetyl-L-glutamate 5-phosphate. N-Acetyl-L-glutamate 5-semialdehyde + Orthophosphate + NADP+ <=> N-Acetyl-L-glutamate 5-phosphate + NADPH + H+ (R03443, EC 1.2.1.38). Catalysed by N-acetyl-gamma-glutamyl-phosphate reductase: R2C4_09085.
- L-Ornithine <=> Putrescine. L-Ornithine <=> Putrescine + CO2 (R00670, EC 4.1.1.17). Catalysed by ornithine decarboxylase: R2C4_10780, R2C4_13570.
- S-Adenosylmethioninamine + Putrescine <=> Spermidine. S-Adenosylmethioninamine + Putrescine <=> 5'-Methylthioadenosine + Spermidine (R01920, EC 2.5.1.16). Catalysed by spermidine synthase: speE (R2C4_07915).
- L-Ornithine <=> L-Proline. L-Ornithine <=> L-Proline + Ammonia (R00671, EC 4.3.1.12). Catalysed by ornithine cyclodeaminase: R2C4_08710.
- sn-Glycerol 3-phosphate <=> Glycerone phosphate. sn-Glycerol 3-phosphate + NAD+ <=> Glycerone phosphate + NADH + H+ (R00842, EC 1.1.1.94). Catalysed by glycerol-3-phosphate dehydrogenase (NAD(P)+): R2C4_18285.
- sn-Glycerol 3-phosphate <=> Glycerone phosphate. sn-Glycerol 3-phosphate + NADP+ <=> Glycerone phosphate + NADPH + H+ (R00844, EC 1.1.1.94). Catalysed by glycerol-3-phosphate dehydrogenase (NAD(P)+): R2C4_18285.
- sn-Glycerol 3-phosphate <=> Glycerone phosphate. sn-Glycerol 3-phosphate + FAD <=> Glycerone phosphate + FADH2 (R00848, EC 1.1.5.3). Catalysed by glycerol-3-phosphate dehydrogenase: R2C4_04870.
- sn-Glycerol 3-phosphate <=> 1-Acyl-sn-glycerol 3-phosphate. sn-Glycerol 3-phosphate + Acyl-CoA <=> 1-Acyl-sn-glycerol 3-phosphate + CoA (R00851, EC 2.3.1.15). Catalysed by glycerol-3-phosphate O-acyltransferase: R2C4_13540.
- sn-Glycerol 3-phosphate <=> 1-Acyl-sn-glycerol 3-phosphate. Acyl phosphate + sn-Glycerol 3-phosphate <=> 1-Acyl-sn-glycerol 3-phosphate + Orthophosphate (R12241, EC 2.3.1.275). Catalysed by acyl phosphate:glycerol-3-phosphate acyltransferase: plsY (R2C4_13990).
- D-Ribulose 5-phosphate <=> D-Xylulose 5-phosphate (R01529, EC 5.1.3.1). Catalysed by ribulose-phosphate 3-epimerase: R2C4_13320.
- 2-Polyprenyl-6-methoxyphenol <=> 2-Polyprenyl-6-methoxy-1,4-benzoquinone. 2-Polyprenyl-6-methoxyphenol + Oxygen <=> 2-Polyprenyl-6-methoxy-1,4-benzoquinone + H2O (R08773, EC 1.14.13.-). Catalysed by 2-octaprenyl-6-methoxyphenol hydroxylase: R2C4_04595, R2C4_19005.
- 2-Polyprenyl-6-methoxy-1,4-benzoquinone <=> 2-Polyprenyl-3-methyl-6-methoxy-1,4-benzoquinone. 2-Polyprenyl-6-methoxy-1,4-benzoquinone + S-Adenosyl-L-methionine <=> 2-Polyprenyl-3-methyl-6-methoxy-1,4-benzoquinone + S-Adenosyl-L-homocysteine (R08774). Catalysed by demethylmenaquinone methyltransferase / 2-methoxy-6-polyprenyl-1,4-benzoquinol methylase: ubiE.
- D-Fructose 6-phosphate <=> D-Fructose 1,6-bisphosphate. ATP + D-Fructose 6-phosphate <=> ADP + D-Fructose 1,6-bisphosphate (R00756, EC 2.7.1.11). Catalysed by 6-phosphofructokinase 2: R2C4_01600.
- D-Fructose 1,6-bisphosphate <=> Glycerone phosphate + D-Glyceraldehyde 3-phosphate (R01068, EC 4.1.2.13). Catalysed by fructose-bisphosphate aldolase, class I: R2C4_11965.
- D-Glyceraldehyde 3-phosphate <=> Glycerone phosphate (R01015, EC 5.3.1.1). Catalysed by triosephosphate isomerase (TIM): R2C4_06680.
- D-Glyceraldehyde 3-phosphate <=> 3-Phospho-D-glyceroyl phosphate. D-Glyceraldehyde 3-phosphate + Orthophosphate + NAD+ <=> 3-Phospho-D-glyceroyl phosphate + NADH + H+ (R01061, EC 1.2.1.12). Catalysed by glyceraldehyde 3-phosphate dehydrogenase (phosphorylating): R2C4_04015, gap (R2C4_09165), gap (R2C4_13285).
- D-Glyceraldehyde 3-phosphate + D-Fructose 6-phosphate <=> D-Erythrose 4-phosphate + D-Xylulose 5-phosphate. D-Fructose 6-phosphate + D-Glyceraldehyde 3-phosphate <=> D-Erythrose 4-phosphate + D-Xylulose 5-phosphate (R01067, EC 2.2.1.1). Catalysed by transketolase: tkt (R2C4_09150).
- D-Glyceraldehyde 3-phosphate + Sedoheptulose 7-phosphate <=> D-Xylulose 5-phosphate + D-Ribose 5-phosphate. Sedoheptulose 7-phosphate + D-Glyceraldehyde 3-phosphate <=> D-Ribose 5-phosphate + D-Xylulose 5-phosphate (R01641, EC 2.2.1.1). Catalysed by transketolase: tkt.
- D-Ribose 5-phosphate <=> 5-Phospho-alpha-D-ribose 1-diphosphate. ATP + D-Ribose 5-phosphate <=> AMP + 5-Phospho-alpha-D-ribose 1-diphosphate (R01049, EC 2.7.6.1). Catalysed by ribose-phosphate pyrophosphokinase: R2C4_12645.
- D-Ribose 5-phosphate <=> D-Ribulose 5-phosphate (R01056, EC 5.3.1.6). Catalysed by ribose 5-phosphate isomerase A: rpiA (R2C4_11850).
- D-Glyceraldehyde 3-phosphate + Sedoheptulose 7-phosphate <=> D-Erythrose 4-phosphate + D-Fructose 6-phosphate. Sedoheptulose 7-phosphate + D-Glyceraldehyde 3-phosphate <=> D-Erythrose 4-phosphate + D-Fructose 6-phosphate (R08575, EC 2.2.1.2). Catalysed by transaldolase: fsa (R2C4_04155).
- D-Fructose 6-phosphate <=> D-Fructose 1,6-bisphosphate. D-Fructose 1,6-bisphosphate + H2O <=> D-Fructose 6-phosphate + Orthophosphate (R00762, EC 3.1.3.11). Catalysed by fructose-1,6-bisphosphatase II / sedoheptulose-1,7-bisphosphatase: glpX (R2C4_05085).
- 2-Oxoadipate <=> Glutaryl-CoA. 2-Oxoadipate + CoA + NAD+ <=> Glutaryl-CoA + CO2 + NADH + H+ (R01933, EC 1.2.1.-). Catalysed by dihydrolipoyl dehydrogenase: lpdA; 2-oxoglutarate dehydrogenase E2 component (dihydrolipoamide succinyltransferase): odhB.
- Glutaryl-CoA <=> Crotonoyl-CoA. Glutaryl-CoA + Electron-transferring flavoprotein <=> Crotonoyl-CoA + Reduced electron-transferring flavoprotein + CO2 (R02488, EC 1.3.8.6). Catalysed by glutaryl-CoA dehydrogenase: R2C4_08645.
- N6-(L-1,3-Dicarboxypropyl)-L-lysine <=> L-Lysine. N6-(L-1,3-Dicarboxypropyl)-L-lysine + NAD+ + H2O <=> L-Lysine + 2-Oxoglutarate + NADH + H+ (R00715, EC 1.5.1.7). Catalysed by saccharopine dehydrogenase (NAD+, L-lysine forming): R2C4_17070.
- Indole <=> L-Tryptophan. L-Serine + Indole <=> L-Tryptophan + H2O (R00674, EC 4.2.1.20). Catalysed by tryptophan synthase alpha chain: R2C4_02055; tryptophan synthase beta chain: trpB.
- S-Adenosyl-L-methionine <=> S-Adenosylmethioninamine. S-Adenosyl-L-methionine + H+ <=> S-Adenosylmethioninamine + CO2 (R00178, EC 4.1.1.50). Catalysed by S-adenosylmethionine decarboxylase: speD (R2C4_07920).
- L-Arginine <=> Urea + L-Ornithine. L-Arginine + H2O <=> L-Ornithine + Urea (R00551, EC 3.5.3.1). Catalysed by arginase: rocF (R2C4_08720).
- Agmatine <=> Putrescine. Agmatine + H2O <=> Putrescine + Urea (R01157, EC 3.5.3.11). Catalysed by agmatinase: speB (R2C4_00425), speB (R2C4_00800), speB (R2C4_07265).
- Agmatine <=> N-Carbamoylputrescine. Agmatine + H2O <=> N-Carbamoylputrescine + Ammonia (R01416, EC 3.5.3.12). Catalysed by agmatine deiminase: R2C4_16825, R2C4_16830, R2C4_16865.
- Propanoyl-CoA <=> (S)-Methylmalonyl-CoA. ATP + Propanoyl-CoA + HCO3- <=> ADP + Orthophosphate + (S)-Methylmalonyl-CoA (R01859, EC 6.4.1.3). Catalysed by propionyl-CoA carboxylase alpha subunit: R2C4_11255; propionyl-CoA carboxylase beta subunit: R2C4_11290.
- Prephenate <=> 3-(4-Hydroxyphenyl)pyruvate. Prephenate + NAD+ <=> 3-(4-Hydroxyphenyl)pyruvate + CO2 + NADH + H+ (R01728, EC 1.3.1.12). Catalysed by cyclohexadieny/prephenate dehydrogenase: R2C4_12755.
- Isocitrate <=> Oxalosuccinate. Isocitrate + NADP+ <=> Oxalosuccinate + NADPH + H+ (R01899, EC 1.1.1.42). Catalysed by isocitrate dehydrogenase: R2C4_13175.
- Oxalosuccinate <=> 2-Oxoglutarate. Oxalosuccinate <=> 2-Oxoglutarate + CO2 (R00268, EC 1.1.1.42). Catalysed by isocitrate dehydrogenase: R2C4_13175.
- (S)-Malate <=> Fumarate. (S)-Malate <=> Fumarate + H2O (R01082, EC 4.2.1.2). Catalysed by fumarate hydratase, class II: fumC (R2C4_07570).
- D-Glucose 1-phosphate <=> alpha-D-Glucose 6-phosphate (R00959, EC 5.4.2.2). Catalysed by phosphomannomutase / phosphoglucomutase: R2C4_12235.
- alpha-D-Glucose 6-phosphate <=> beta-D-Glucose 6-phosphate (R02739, EC 5.3.1.9). Catalysed by glucose-6-phosphate isomerase: R2C4_08325.
- beta-D-Glucose 6-phosphate <=> D-Glucono-1,5-lactone 6-phosphate. beta-D-Glucose 6-phosphate + NADP+ <=> D-Glucono-1,5-lactone 6-phosphate + NADPH + H+ (R02736, EC 1.1.1.363, 1.1.1.49). Catalysed by glucose-6-phosphate 1-dehydrogenase: zwf (R2C4_08315), zwf (R2C4_14945).
- D-Glucono-1,5-lactone 6-phosphate <=> 6-Phospho-D-gluconate. D-Glucono-1,5-lactone 6-phosphate + H2O <=> 6-Phospho-D-gluconate (R02035, EC 3.1.1.31). Catalysed by 6-phosphogluconolactonase: pgl (R2C4_08320).
- beta-D-Glucose 6-phosphate <=> D-Glucono-1,5-lactone 6-phosphate. beta-D-Glucose 6-phosphate + NAD+ <=> D-Glucono-1,5-lactone 6-phosphate + NADH + H+ (R10907, EC 1.1.1.363). Catalysed by glucose-6-phosphate 1-dehydrogenase: zwf.
- alpha-D-Glucose 6-phosphate <=> beta-D-Fructose 6-phosphate (R02740, EC 5.3.1.9). Catalysed by glucose-6-phosphate isomerase: R2C4_08325.
- alpha-D-Glucose 6-phosphate <=> D-Fructose 6-phosphate (R13199, EC 5.3.1.9). Catalysed by glucose-6-phosphate isomerase: R2C4_08325.
- D-Glucose 1-phosphate <=> D-Glucose 6-phosphate (R08639, EC 5.4.2.2). Catalysed by phosphomannomutase / phosphoglucomutase: R2C4_12235.
- D-Glucose 6-phosphate <=> D-Glucose. ATP + D-Glucose <=> ADP + D-Glucose 6-phosphate (R00299, EC 2.7.1.2). Catalysed by glucokinase: R2C4_00045.
- D-Glucose 6-phosphate <=> D-Fructose 6-phosphate (R00771, EC 5.3.1.9). Catalysed by glucose-6-phosphate isomerase: R2C4_08325.
- 1D-myo-Inositol 3-phosphate <=> myo-Inositol. 1D-myo-Inositol 3-phosphate + H2O <=> myo-Inositol + Orthophosphate (R01187, EC 3.1.3.25). Catalysed by myo-inositol-1(or 4)-monophosphatase: R2C4_10740, R2C4_18895.
- L-Homoserine <=> O-Succinyl-L-homoserine. Succinyl-CoA + L-Homoserine <=> CoA + O-Succinyl-L-homoserine (R01777, EC 2.3.1.46). Catalysed by homoserine O-succinyltransferase/O-acetyltransferase: R2C4_07975.
- Succinate <=> Succinyl-CoA. ATP + Succinate + CoA <=> ADP + Orthophosphate + Succinyl-CoA (R00405, EC 6.2.1.5). Catalysed by succinyl-CoA synthetase alpha subunit: sucD (R2C4_13670); succinyl-CoA synthetase beta subunit: sucC (R2C4_13655).
- Succinate <=> Fumarate. Quinone + Succinate <=> Hydroquinone + Fumarate (R02164, EC 1.3.5.1). Catalysed by succinate dehydrogenase flavoprotein subunit: R2C4_13600; succinate dehydrogenase iron-sulfur subunit: R2C4_13595; succinate dehydrogenase cytochrome b subunit: sdhC (R2C4_13610); succinate dehydrogenase membrane anchor subunit: sdhD (R2C4_13605).
- L-Threonine <=> Glycine. L-Threonine <=> Glycine + Acetaldehyde (R00751, EC 4.1.2.48). Catalysed by threonine aldolase: R2C4_12615.
- L-Threonine <=> 2-Oxobutanoate. L-Threonine <=> 2-Oxobutanoate + Ammonia (R00996, EC 4.3.1.19). Catalysed by threonine dehydratase: R2C4_14695, R2C4_17400, ilvA, eutB.
- Penicillin <=> 6-Aminopenicillanate. Penicillin + H2O <=> Carboxylate + 6-Aminopenicillanate (R02170, EC 3.5.1.11). Catalysed by penicillin G amidase: R2C4_08155.
- Fe-coproporphyrin III <=> Coproporphyrin III. Fe-coproporphyrin III + 2 H+ <=> Coproporphyrin III + Fe2+ (R11329, EC 4.99.1.9). Catalysed by protoporphyrin/coproporphyrin ferrochelatase: R2C4_17920.
- Aminofructose 6-phosphate <=> Iminoerythrose 4-phosphate. Aminofructose 6-phosphate + D-Ribose 5-phosphate <=> Iminoerythrose 4-phosphate + Sedoheptulose 7-phosphate (R06590, EC 2.2.1.1). Catalysed by transketolase: tkt.
- AMP <=> ADP. ATP + AMP <=> 2 ADP (R00127, EC 2.7.4.3). Catalysed by adenylate kinase: R2C4_10015, R2C4_15900.
- IMP <=> 1-(5'-Phosphoribosyl)-5-formamido-4-imidazolecarboxamide. IMP + H2O <=> 1-(5'-Phosphoribosyl)-5-formamido-4-imidazolecarboxamide (R01127, EC 3.5.4.10). Catalysed by phosphoribosylaminoimidazolecarboxamide formyltransferase / IMP cyclohydrolase: purH (R2C4_17200).
- IMP <=> Xanthosine 5'-phosphate. IMP + NAD+ + H2O <=> Xanthosine 5'-phosphate + NADH + H+ (R01130, EC 1.1.1.205). Catalysed by IMP dehydrogenase: guaB (R2C4_08350).
- Xanthosine 5'-phosphate <=> Xanthine. Xanthosine 5'-phosphate + Diphosphate <=> Xanthine + 5-Phospho-alpha-D-ribose 1-diphosphate (R02142, EC 2.4.2.22, 2.4.2.8). Catalysed by hypoxanthine phosphoribosyltransferase: hpt (R2C4_08060); xanthine phosphoribosyltransferase: R2C4_08975.
- Xanthosine 5'-phosphate <=> Xanthosine. Xanthosine 5'-phosphate + H2O <=> Xanthosine + Orthophosphate (R02719, EC 3.1.3.5). Catalysed by 5'/3'-nucleotidase: surE (R2C4_06440); 5'-nucleotidase / UDP-sugar diphosphatase: R2C4_10465.
- Xanthosine <=> Xanthine. Xanthosine + Orthophosphate <=> Xanthine + alpha-D-Ribose 1-phosphate (R02297, EC 2.4.2.1). Catalysed by purine-nucleoside phosphorylase: deoD (R2C4_13560).
- Sulfate <=> Adenylyl sulfate. ATP + Sulfate <=> Diphosphate + Adenylyl sulfate (R00529, EC 2.7.7.4). Catalysed by sulfate adenylyltransferase: R2C4_12475.
- N-Acetylornithine <=> L-Ornithine. N-Acetylornithine + H2O <=> Acetate + L-Ornithine (R00669, EC 3.5.1.16). Catalysed by acetylornithine deacetylase: argE (R2C4_00370), argE (R2C4_06110).
- Ethanol <=> Acetaldehyde. Ethanol + NAD+ <=> Acetaldehyde + NADH + H+ (R00754, EC 1.1.1.1). Catalysed by S-(hydroxymethyl)glutathione dehydrogenase / alcohol dehydrogenase: R2C4_03700; alcohol dehydrogenase, propanol-preferring: R2C4_01625.
- 5-Phosphoribosylamine <=> 5-Phospho-alpha-D-ribose 1-diphosphate. 5-Phosphoribosylamine + Diphosphate + L-Glutamate <=> L-Glutamine + 5-Phospho-alpha-D-ribose 1-diphosphate + H2O (R01072, EC 2.4.2.14). Catalysed by amidophosphoribosyltransferase: purF (R2C4_06460).
- L-Leucine <=> 4-Methyl-2-oxopentanoate. L-Leucine + H2O + NAD+ <=> 4-Methyl-2-oxopentanoate + Ammonia + NADH + H+ (R01088, EC 1.4.1.9). Catalysed by leucine dehydrogenase: R2C4_06735.
- L-Leucine <=> 4-Methyl-2-oxopentanoate. L-Leucine + 2-Oxoglutarate <=> 4-Methyl-2-oxopentanoate + L-Glutamate (R01090, EC 2.6.1.42). Catalysed by branched-chain amino acid aminotransferase: R2C4_13450, R2C4_18030, R2C4_18490.
- Butanoyl-CoA <=> Crotonoyl-CoA. Butanoyl-CoA + FAD <=> FADH2 + Crotonoyl-CoA (R01175, EC 1.3.8.7). Catalysed by acyl-CoA dehydrogenase: R2C4_11685, R2C4_18430.
- beta-D-Glucose <=> beta-D-Glucose 6-phosphate. ATP + beta-D-Glucose <=> ADP + beta-D-Glucose 6-phosphate (R01600, EC 2.7.1.2). Catalysed by glucokinase: R2C4_00045.
- Apo-[acyl-carrier protein] <=> Acyl-carrier protein. CoA + Apo-[acyl-carrier protein] <=> Adenosine 3',5'-bisphosphate + Acyl-carrier protein (R01625, EC 2.7.8.7). Catalysed by holo-[acyl-carrier protein] synthase: R2C4_16325.
- alpha-D-Glucose <=> alpha-D-Glucose 6-phosphate. ATP + alpha-D-Glucose <=> ADP + alpha-D-Glucose 6-phosphate (R01786, EC 2.7.1.2). Catalysed by glucokinase: R2C4_00045.
- (S)-3-Hydroxybutanoyl-CoA <=> Acetoacetyl-CoA. (S)-3-Hydroxybutanoyl-CoA + NAD+ <=> Acetoacetyl-CoA + NADH + H+ (R01975, EC 1.1.1.35). Catalysed by 3-hydroxyacyl-CoA dehydrogenase / enoyl-CoA hydratase / 3-hydroxybutyryl-CoA epimerase: R2C4_10540.
- N-Acetylornithine <=> N-Acetyl-L-glutamate 5-semialdehyde. N-Acetylornithine + 2-Oxoglutarate <=> N-Acetyl-L-glutamate 5-semialdehyde + L-Glutamate (R02283, EC 2.6.1.11). Catalysed by acetylornithine/N-succinyldiaminopimelate aminotransferase: R2C4_12160.
- (S)-3-Hydroxybutanoyl-CoA <=> Crotonoyl-CoA. (S)-3-Hydroxybutanoyl-CoA <=> Crotonoyl-CoA + H2O (R03026, EC 4.2.1.150, 4.2.1.17). Catalysed by short-chain-enoyl-CoA hydratase: R2C4_17250; 3-hydroxyacyl-CoA dehydrogenase / enoyl-CoA hydratase / 3-hydroxybutyryl-CoA epimerase: R2C4_10540.
- (S)-2-Methylbutanoyl-CoA <=> 2-Methylbut-2-enoyl-CoA. (S)-2-Methylbutanoyl-CoA + Acceptor <=> 2-Methylbut-2-enoyl-CoA + Reduced acceptor (R03172, EC 1.3.8.7). Catalysed by acyl-CoA dehydrogenase: R2C4_11685, R2C4_18430.
- Links (S)-2-Methylbutanoyl-CoA and CoA. (S)-2-Methylbutanoyl-CoA + Enzyme N6-(dihydrolipoyl)lysine <=> CoA + [Dihydrolipoyllysine-residue (2-methylpropanoyl)transferase] S-(2-methylbutanoyl)dihydrolipoyllysine (R03174, EC 2.3.1.168). Catalysed by 2-oxoisovalerate dehydrogenase E2 component (dihydrolipoyl transacylase): R2C4_00525, R2C4_01705.
- 5-Phosphoribosylamine <=> 5'-Phosphoribosylglycinamide. ATP + 5-Phosphoribosylamine + Glycine <=> ADP + Orthophosphate + 5'-Phosphoribosylglycinamide (R04144, EC 6.3.4.13). Catalysed by phosphoribosylamine---glycine ligase: purD (R2C4_11785).
- 5'-Phosphoribosylglycinamide <=> 5'-Phosphoribosyl-N-formylglycinamide. 10-Formyltetrahydrofolate + 5'-Phosphoribosylglycinamide <=> Tetrahydrofolate + 5'-Phosphoribosyl-N-formylglycinamide (R04325, EC 2.1.2.2). Catalysed by phosphoribosylglycinamide formyltransferase 1: R2C4_07450.
- 5'-Phosphoribosyl-N-formylglycinamide <=> 2-(Formamido)-N1-(5'-phosphoribosyl)acetamidine. ATP + 5'-Phosphoribosyl-N-formylglycinamide + L-Glutamine + H2O <=> ADP + Orthophosphate + 2-(Formamido)-N1-(5'-phosphoribosyl)acetamidine + L-Glutamate (R04463, EC 6.3.5.3). Catalysed by phosphoribosylformylglycinamidine synthase subunit PurS: purS (R2C4_07510); phosphoribosylformylglycinamidine synthase subunit PurQ / glutaminase: purQ; phosphoribosylformylglycinamidine synthase subunit PurL: purL (R2C4_09115).
- 2-(Formamido)-N1-(5'-phosphoribosyl)acetamidine <=> Aminoimidazole ribotide. ATP + 2-(Formamido)-N1-(5'-phosphoribosyl)acetamidine <=> ADP + Orthophosphate + Aminoimidazole ribotide (R04208, EC 6.3.3.1). Catalysed by phosphoribosylformylglycinamidine cyclo-ligase: R2C4_07445.
- Aminoimidazole ribotide <=> 5-Carboxyamino-1-(5-phospho-D-ribosyl)imidazole. ATP + Aminoimidazole ribotide + HCO3- <=> ADP + Orthophosphate + 5-Carboxyamino-1-(5-phospho-D-ribosyl)imidazole (R07404, EC 6.3.4.18). Catalysed by 5-(carboxyamino)imidazole ribonucleotide synthase: R2C4_12520.
- 5-Carboxyamino-1-(5-phospho-D-ribosyl)imidazole <=> 1-(5-Phospho-D-ribosyl)-5-amino-4-imidazolecarboxylate (R07405, EC 5.4.99.18). Catalysed by 5-(carboxyamino)imidazole ribonucleotide mutase: purE (R2C4_12515).
- 1-(5-Phospho-D-ribosyl)-5-amino-4-imidazolecarboxylate <=> 1-(5'-Phosphoribosyl)-5-amino-4-(N-succinocarboxamide)-imidazole. ATP + 1-(5-Phospho-D-ribosyl)-5-amino-4-imidazolecarboxylate + L-Aspartate <=> ADP + Orthophosphate + 1-(5'-Phosphoribosyl)-5-amino-4-(N-succinocarboxamide)-imidazole (R04591, EC 6.3.2.6). Catalysed by phosphoribosylaminoimidazole-succinocarboxamide synthase: R2C4_07505.
- 1-(5'-Phosphoribosyl)-5-amino-4-(N-succinocarboxamide)-imidazole <=> 1-(5'-Phosphoribosyl)-5-amino-4-imidazolecarboxamide. 1-(5'-Phosphoribosyl)-5-amino-4-(N-succinocarboxamide)-imidazole <=> Fumarate + 1-(5'-Phosphoribosyl)-5-amino-4-imidazolecarboxamide (R04559, EC 4.3.2.2). Catalysed by adenylosuccinate lyase: R2C4_09710.
- 1-(5'-Phosphoribosyl)-5-amino-4-imidazolecarboxamide <=> 1-(5'-Phosphoribosyl)-5-formamido-4-imidazolecarboxamide. 10-Formyltetrahydrofolate + 1-(5'-Phosphoribosyl)-5-amino-4-imidazolecarboxamide <=> Tetrahydrofolate + 1-(5'-Phosphoribosyl)-5-formamido-4-imidazolecarboxamide (R04560, EC 2.1.2.3). Catalysed by phosphoribosylaminoimidazolecarboxamide formyltransferase / IMP cyclohydrolase: purH.
- (2S,3S)-3-Hydroxy-2-methylbutanoyl-CoA <=> 2-Methylacetoacetyl-CoA. (2S,3S)-3-Hydroxy-2-methylbutanoyl-CoA + NAD+ <=> 2-Methylacetoacetyl-CoA + NADH + H+ (R04203, EC 1.1.1.35). Catalysed by 3-hydroxyacyl-CoA dehydrogenase / enoyl-CoA hydratase / 3-hydroxybutyryl-CoA epimerase: R2C4_10540.
- (2S,3S)-3-Hydroxy-2-methylbutanoyl-CoA <=> 2-Methylbut-2-enoyl-CoA. (2S,3S)-3-Hydroxy-2-methylbutanoyl-CoA <=> 2-Methylbut-2-enoyl-CoA + H2O (R04204, EC 4.2.1.17). Catalysed by 3-hydroxyacyl-CoA dehydrogenase / enoyl-CoA hydratase / 3-hydroxybutyryl-CoA epimerase: R2C4_10540.
- 2-Octaprenyl-6-methoxy-1,4-benzoquinone <=> 2-Octaprenyl-3-methyl-6-methoxy-1,4-benzoquinone. 2-Octaprenyl-6-methoxy-1,4-benzoquinone + S-Adenosyl-L-methionine <=> 2-Octaprenyl-3-methyl-6-methoxy-1,4-benzoquinone + S-Adenosyl-L-homocysteine (R04990). Catalysed by demethylmenaquinone methyltransferase / 2-methoxy-6-polyprenyl-1,4-benzoquinol methylase: ubiE.
- Ethanol <=> Acetaldehyde. Ethanol + 2 Ferricytochrome c <=> 2 Ferrocytochrome c + Acetaldehyde + 2 H+ (R05198, EC 1.1.2.8). Catalysed by alcohol dehydrogenase (cytochrome c): R2C4_20155.
- 2-Octaprenyl-3-methyl-5-hydroxy-6-methoxy-1,4-benzoquinone <=> Ubiquinone-8. 2-Octaprenyl-3-methyl-5-hydroxy-6-methoxy-1,4-benzoquinone + S-Adenosyl-L-methionine <=> Ubiquinone-8 + S-Adenosyl-L-homocysteine (R05614, EC 2.1.1.64). Catalysed by 2-polyprenyl-6-hydroxyphenyl methylase / 3-demethylubiquinone-9 3-methyltransferase: ubiG.
- UDP-glucose <=> D-Glucose 1-phosphate. UTP + D-Glucose 1-phosphate <=> Diphosphate + UDP-glucose (R00289, EC 2.7.7.9). Catalysed by UTP--glucose-1-phosphate uridylyltransferase: galU (R2C4_17785).
- D-Fructose <=> D-Fructose 6-phosphate. ATP + D-Fructose <=> ADP + D-Fructose 6-phosphate (R00760, EC 2.7.1.4). Catalysed by fructokinase: R2C4_14960.
- (S)-3-Methyl-2-oxopentanoic acid + Enzyme N6-(lipoyl)lysine <=> [Dihydrolipoyllysine-residue (2-methylpropanoyl)transferase] S-(2-methylbutanoyl)dihydrolipoyllysine + CO2 (R04225, EC 1.2.4.4). Catalysed by 2-oxoisovalerate dehydrogenase E1 component subunit alpha: R2C4_00535, pdhA (R2C4_01715); 2-oxoisovalerate dehydrogenase E1 component subunit beta: R2C4_00530, R2C4_01710; 2-oxoisovalerate dehydrogenase E1 component: R2C4_18820.
- Prephytoene diphosphate <=> all-trans-Phytoene + Diphosphate (R07270, EC 2.5.1.32). Catalysed by 15-cis-phytoene synthase: R2C4_08675.
- Enzyme N6-(dihydrolipoyl)lysine + NAD+ <=> Enzyme N6-(lipoyl)lysine + NADH + H+ (R07618, EC 1.8.1.4). Catalysed by dihydrolipoyl dehydrogenase: lpdA.

Other genes on the map
- R2C4_00225: homospermidine synthase [K00808; EC 2.5.1.44]
- R2C4_04540: pyruvate, phosphate dikinase [K01006; EC 2.7.9.1]
- plsX (R2C4_07150): phosphate acyltransferase PlsX [K03621; EC 2.3.1.274]
- aguB (R2C4_16875): N-carbamoylputrescine amidase [K12251; EC 3.5.1.53]

Modules complete in this genome
- Valine/isoleucine biosynthesis, pyruvate => valine / 2-oxobutanoate => isoleucine (M00019)
- Cysteine biosynthesis, serine => cysteine (M00021)
- Shikimate pathway, phosphoenolpyruvate + erythrose-4P => chorismate (M00022)
- Tryptophan biosynthesis, chorismate => tryptophan (M00023)
- C10-C20 isoprenoid biosynthesis, bacteria (M00364)
- C5 isoprenoid biosynthesis, non-mevalonate pathway (M00096)
- Leucine biosynthesis, 2-oxoisovalerate => 2-oxoisocaproate (M00432)
